Organism: Rattus norvegicus
Category: Metabolic

Summary
A triglyceride (TG, triacylglycerol, TAG, or triacylglyceride) is an ester derived from glycerol and three fatty acids. Triglycerides are the main constituents of body fat in humans and other animals, as well as vegetable fat. They are also present in the blood to enable the bidirectional transference of adipose fat and blood glucose from the liver, and are a major component of human skin oils (Wikipedia). De novo biosynthesis of triglycerides is also known as the phosphatidic acid pathway, and it is mainly associated with the liver and adipose tissue. All membrane-localized enzymes are coloured dark green in the image. First, dihydroxyacetone phosphate (or glycerone phosphate) from glycolysis is used by the cytosolic enzyme glycerol-3-phosphate dehydrogenase [NAD(+)] to synthesize sn-glycerol 3-phosphate. Second, the mitochondrial outer membrane enzyme glycerol-3-phosphate acyltransferase esterifies an acyl-group to the sn-1 position of sn-glycerol 3-phosphate to form 1-acyl-sn-glycerol 3-phosphate (lysophosphatidic acid or LPA). The next three steps are localized to the endoplasmic reticulum membrane. The enzyme 1-acyl-sn-glycerol-3-phosphate acyltransferase converts LPA into phosphatidic acid (1,2-diacyl-sn-glycerol 3-phosphate) by esterifying an acyl-group to the sn-2 position of the glycerol backbone. Next, magnesium-dependent phosphatidate phosphatase catalyzes the conversion of phosphatidic acid into diacylglycerol. Last, the enzyme diacylglycerol O-acyltransferase synthesizes triacylglycerol from diacylglycerol and a fatty acyl-CoA.

Steps
1. NADH + Dihydroxyacetone phosphate + Hydrogen Ion => NAD + Glycerol 3-phosphate; enzyme: Glycerol-3-phosphate dehydrogenase [NAD(+)], cytoplasmic (Gpd1l)
2. Isoheneicosanoyl-CoA + Glycerol 3-phosphate => Coenzyme A + LPA(i-21:0/0:0); enzyme: Glycerol-3-phosphate acyltransferase 2, mitochondrial (Gpat2)
3. Transport: LPA(i-21:0/0:0) [Mitochondrial Outer Membrane] => LPA(i-21:0/0:0) [Endoplasmic Reticulum Membrane]
4. Palmityl-CoA + LPA(i-21:0/0:0) => Coenzyme A + PA(i-21:0/16:0); enzyme: 1-acylglycerol-3-phosphate O-acyltransferase 1
5. Water + PA(i-21:0/16:0) => DG(i-21:0/16:0/0:0) + Phosphate; enzyme: Lipin 2
6. DG(i-21:0/16:0/0:0) + Isotridecanoyl-CoA => Coenzyme A + TG(i-21:0/16:0/i-13:0); enzyme: Diacylglycerol O-acyltransferase (Dgat1)

Linked pathways
Glycolysis via Dihydroxyacetone phosphate

Proteins
Glycerol-3-phosphate dehydrogenase [NAD(+)] (Gpd1l, D3ZAP9); Glycerol-3-phosphate acyltransferase 2, mitochondrial (Gpat2, D3ZI76); 1-acylglycerol-3-phosphate O-acyltransferase 1; Lipin 2; Diacylglycerol O-acyltransferase 1 (Dgat1, Q9ERM3)

Metabolites
Coenzyme A; DG(i-21:0/16:0/0:0); Dihydroxyacetone phosphate; Glycerol 3-phosphate; Hydrogen Ion; Isoheneicosanoyl-CoA; Isotridecanoyl-CoA; LPA(i-21:0/0:0); NAD; NADH; PA(i-21:0/16:0); Palmityl-CoA; Phosphate; TG(i-21:0/16:0/i-13:0); Water

Pathway: De Novo Triacylglycerol Biosynthesis TG(i-21:0/16:0/i-13:0) (SMP0107647, PW108688)